A KEGG organism pathway
Organism: Streptococcus suis SC070731 (serotype 2) (Prokaryotes > Bacteria > Bacilli > Streptococcus)
The steps and any description are KEGG's general ones. This genome's genes are matched to them by orthology.

Reactions
(Indol-3-yl)acetamide => Indole-3-acetate. (Indol-3-yl)acetamide + H2O <=> Indole-3-acetate + Ammonia (R03096, EC 3.5.1.4). Catalysed by amidase: NJAUSS_0291.
2-Oxoadipate => Glutaryl-CoA. 2-Oxoadipate + CoA + NAD+ <=> Glutaryl-CoA + CO2 + NADH + H+ (R01933, EC 1.2.1.-). Catalysed by dihydrolipoyl dehydrogenase: NJAUSS_1693.
Acetoacetyl-CoA => Acetyl-CoA. 2 Acetyl-CoA <=> CoA + Acetoacetyl-CoA (R00238, EC 2.3.1.9). Catalysed by acetyl-CoA C-acetyltransferase: NJAUSS_1517.

The pathway described above: Tryptophan metabolism - Streptococcus suis SC070731 (serotype 2)
KEGG pathway ssus00380
Class: Metabolism > Amino acid metabolism
